AGORA2 Bacteroides ovatus CL02T12C04: Citric acid cycle
Organism: Bacteroides ovatus CL02T12C04
17 reactions and 23 genes.

1. aconitase (half-reaction A, Citrate hydro-lyase), EC 4.2.1.3
   Citrate <-> cis-Aconitate + H2O  (cytosol)
   Genes: (HMPREF1069_RS18795 or WP_004321855.1) and unknown gene

2. aconitase (half-reaction B, Isocitrate hydro-lyase), EC 4.2.1.3
   cis-Aconitate + H2O <-> Isocitrate  (cytosol)
   Genes: unknown gene and (HMPREF1069_RS18795 or WP_004321855.1)

3. Isocitrate Dehydrogenase (NADP), EC 1.1.1.42
   Isocitrate + NADP+ -> 2-Oxoglutarate + CO2 + NADPH  (cytosol)
   Genes: 997885.3.3955_7.peg

4. 2-oxoglutarate synthase (rev), EC 1.2.7.3
   CO2 + Reduced ferredoxin + Succinyl-CoA <-> 2-Oxoglutarate + CoA + Oxidized ferredoxin + H+  (cytosol)
   Genes: 997885.3.1526_16.peg or 997885.3.1527_14.peg or 997885.3.1529_15.peg or 997885.3.1530_17.peg or 997885.3.5509_15.peg or 997885.3.5510_14.peg

5. Oxaloacetate synthase, reversible, EC 2.3.3.1, 2.3.3.3, 4.1.3.7
   Citrate + CoA + H+ <-> Acetyl-CoA + H2O + Oxaloacetate  (cytosol)
   Genes: 997885.3.3954.peg

6. Malate Dehydrogenase, EC 1.1.1.299, 1.1.1.37
   L-malate + NAD+ <-> H+ + NADH + Oxaloacetate  (cytosol)
   Genes: 997885.3.5755_38.peg or 997885.3.6255_38.peg

7. ITP oxaloacetate carboxy lyase adding ITP phosphoenolpyruvate forming, irreversible
   ITP(3-) + Oxaloacetate -> CO2 + IDP(3-) + Phosphoenolpyruvate  (cytosol)
   Genes: coaBC [WP_004297027.1] or HMPREF1069_RS15345

8. phosphoenolpyruvate carboxykinase, EC 4.1.1.49
   ATP + Oxaloacetate <-> ADP + CO2 + Phosphoenolpyruvate  (cytosol)

9. succinate dehyrdogenase, EC 1.3.99.1
   FADH2 + Ubiquinone-8 <-> FAD + Ubiquinol-8  (cytosol)
   Genes: HMPREF1069_RS25295 and HMPREF1069_RS25290

10. fumarate reductase, EC 1.3.99.1
   Fumarate + Menaquinol 8 -> Menaquinone 8 + Succinate  (cytosol)
   Genes: 997885.3.5338_23.peg or 997885.3.5339_22.peg or 997885.3.5340_25_32.peg

11. succinate dehydrogenase (irreversible) (menaquinone8)
   Menaquinone 8 + Succinate -> Fumarate + Menaquinol 8  (cytosol)
   Genes: 997885.3.5340_25_32.peg

12. fumarate reductase, EC 1.3.99.1
   2-Demethylmenaquinol 8 + Fumarate -> 2-Demethylmenaquinone 8 + Succinate  (cytosol)
   Genes: 997885.3.5338_23.peg or 997885.3.5339_22.peg or 997885.3.5340_25_32.peg

13. succinate dehydrogenase
   FAD + Succinate -> FADH2 + Fumarate  (cytosol)

14. fumarate reductase, EC 1.3.99.1
   Fumarate + Ubiquinol-8 -> Ubiquinone-8 + Succinate  (cytosol)

15. succinate dehydrogenase (irreversible), EC 1.3.5.2
   Ubiquinone-8 + Succinate -> Fumarate + Ubiquinol-8  (cytosol)
   Genes: 997885.3.5340_25_32.peg

16. Fumarase, EC 4.2.1.2
   Fumarate + H2O <-> L-malate  (cytosol)
   Genes: 997885.3.6074_34.peg or 997885.3.6430_36.peg

17. succinyl-CoA synthetase (ADP-forming), EC 6.2.1.5
   ATP + CoA + Succinate <-> ADP + phosphate + Succinyl-CoA  (cytosol)
   Genes: 997885.3.545_20.peg or 997885.3.546_21.peg